# Biosynthesis of secondary metabolites - Nicotiana tabacum (common tobacco) (part 5 of 6)
KEGG pathway nta01110
Organism: Nicotiana tabacum (common tobacco) (Eukaryotes > Plants > Eudicots > Nightshade family)
Genes are placed on KEGG's reference pathway by orthology. The organism may not use every step.

Further reactions
  Phosphatidylcholine <=> Phosphatidate. Phosphatidylcholine + H2O <=> Phosphatidate + Choline (R01310, EC 3.1.4.4). Catalysed by phospholipase D1/2: 107759472, 107760012, 107761687, 107763913, 107764167, 107772442, 107774768, 107775273, PLD1, 107779964, 107780369, 107780633, 107780667, 107782014, 107785085, 107788090, 107790413, 107790804, 107791498, 107792301, 107802388, 107805287, 107811438, 107812789, 107816342, 107817599, 107818230, 107820441, 107820864, 107824503; phospholipase D3/4: 107775107, 107812157.
  Phosphatidate <=> 1-Acyl-sn-glycerol 3-phosphate. Phosphatidate + CoA <=> 1-Acyl-sn-glycerol 3-phosphate + Acyl-CoA (R02241, EC 2.3.1.51). Catalysed by 1-acyl-sn-glycerol-3-phosphate acyltransferase: 107763278, 107799611, 107816031; lysocardiolipin and lysophospholipid acyltransferase: 107765480, 107768249, 107774856, 107793710, 107821334; lysophospholipid acyltransferase: 107766782, 107791382, 107798258, 107823864; lysophosphatidic acid acyltransferase / lysophosphatidylinositol acyltransferase: 107762164, 107802741, 107814856, 107815233; TAG lipase / steryl ester hydrolase / phospholipase A2 / LPA acyltransferase: 107776305, 107786500, 107786666, 107807884.
  Phosphatidylcholine <=> 1,2-Diacyl-sn-glycerol. Phosphatidylcholine + H2O <=> 1,2-Diacyl-sn-glycerol + Choline phosphate (R01312, EC 3.1.4.3). Catalysed by phospholipase C: 107760606, 107770634, 107775349, 107775713, 107779984, 107799394, 107801781, 107812485, 107821175.
  1,2-Diacyl-sn-glycerol <=> Phosphatidate. ATP + 1,2-Diacyl-sn-glycerol <=> ADP + Phosphatidate (R02240, EC 2.7.1.107). Catalysed by diacylglycerol kinase (ATP): 107759925, 107773804, 107776484, 107783094, 107784031, 107788507, 107801449, 107804352, 107807215, 107808611, 107815988, 107818468, 107818851, 107824111.
  Links 1,2-Diacyl-sn-glycerol and Triacylglycerol. Phospholipid + 1,2-Diacyl-sn-glycerol <=> Lysophospholipid + Triacylglycerol (R05333, EC 2.3.1.158). Catalysed by phospholipid:diacylglycerol acyltransferase: 107768032, 107775478, 107782802, 107789323, 107809139, 107811062, 107815607, 107818243.
  Links Triacylglycerol and 1,2-Diacyl-sn-glycerol. Triacylglycerol + CoA <=> 1,2-Diacyl-sn-glycerol + Acyl-CoA (R02251, EC 2.3.1.20). Catalysed by diacylglycerol O-acyltransferase 1: 107784357, 107789692, DAGAT (107821867), 107830919; diacylglycerol O-acyltransferase 2, plant: DGAT2 (107779882), 107822720; diacylglycerol O-acyltransferase 3, plant: 107770344, 107811379; diacylglycerol/phytol O-acyltransferase: 107787845, 107795618, 107808813, 107831099.
  Phosphatidylcholine <=> (9Z,12Z,15Z)-Octadecatrienoic acid. Phosphatidylcholine + H2O <=> 1-Acyl-sn-glycero-3-phosphocholine + (9Z,12Z,15Z)-Octadecatrienoic acid (R07859, EC 3.1.1.4). Catalysed by secretory phospholipase A2: 107799736, t2pla2 (107816804); TAG lipase / steryl ester hydrolase / phospholipase A2 / LPA acyltransferase: 107776305, 107786500, 107786666, 107807884.
  Phosphatidylcholine <=> (9Z,12Z,15Z)-Octadecatrienoic acid. Phosphatidylcholine + H2O <=> 2-Acyl-sn-glycero-3-phosphocholine + (9Z,12Z,15Z)-Octadecatrienoic acid (R07860, EC 3.1.1.32). Catalysed by phospholipase A1: 107759678, 107762056, 107764138, 107800168, 107808921, 107817287, 142161830; phospholipase A1: 107769121, 107783961, 107813979.
  Phosphatidylethanolamine <=> 1,2-Diacyl-sn-glycerol. Phosphatidylethanolamine + H2O <=> 1,2-Diacyl-sn-glycerol + Ethanolamine phosphate (R02052, EC 3.1.4.3). Catalysed by phospholipase C: 107760606, 107770634, 107775349, 107775713, 107779984, 107799394, 107801781, 107812485, 107821175.
  Phosphatidyl-N-methylethanolamine <=> Phosphatidyl-N-dimethylethanolamine. S-Adenosyl-L-methionine + Phosphatidyl-N-methylethanolamine <=> S-Adenosyl-L-homocysteine + Phosphatidyl-N-dimethylethanolamine (R03424, EC 2.1.1.71). Catalysed by phosphatidyl-N-methylethanolamine N-methyltransferase: 107798619, 107824588.
  Phosphatidyl-N-dimethylethanolamine <=> Phosphatidylcholine. S-Adenosyl-L-methionine + Phosphatidyl-N-dimethylethanolamine <=> S-Adenosyl-L-homocysteine + Phosphatidylcholine (R01320, EC 2.1.1.71). Catalysed by phosphatidyl-N-methylethanolamine N-methyltransferase: 107798619, 107824588.
  Phosphatidylethanolamine <=> 1,2-Diacyl-sn-glycerol. CDP-ethanolamine + 1,2-Diacyl-sn-glycerol <=> CMP + Phosphatidylethanolamine (R02057, EC 2.7.8.1). Catalysed by ethanolaminephosphotransferase: 107795102, 107817652.
  Phosphatidylserine <=> Phosphatidylethanolamine. Phosphatidylethanolamine + L-Serine <=> Phosphatidylserine + Ethanolamine (R07376, EC 2.7.8.29). Catalysed by phosphatidylserine synthase 2: 107759508, 107768420, 107776034, 107820856.
  ADP <=> ATP. ATP + NDP <=> ADP + Nucleoside triphosphate (R00331, EC 2.7.4.6). Catalysed by nucleoside-diphosphate kinase: 107762688, NDPK2 (107768038), 107768706, 107771678, 107776175, 107782115, 107790563, 107805583, 107814371, 107816394, 107817868, 107825581, 107829496.
  L-Ornithine <=> L-Glutamate 5-semialdehyde. L-Ornithine + 2-Oxoglutarate <=> L-Glutamate 5-semialdehyde + L-Glutamate (R00667, EC 2.6.1.13). Catalysed by ornithine--oxo-acid transaminase: 107780320, delta-OAT (107785348).
  L-Glutamate 5-semialdehyde <=> L-Glutamyl 5-phosphate. L-Glutamate 5-semialdehyde + Orthophosphate + NADP+ <=> L-Glutamyl 5-phosphate + NADPH + H+ (R03313, EC 1.2.1.41). Catalysed by delta-1-pyrroline-5-carboxylate synthetase: 107773204, 107776743, 107797411, P5CS.
  N-Acetyl-L-glutamate 5-semialdehyde <=> N-Acetyl-L-glutamate 5-phosphate. N-Acetyl-L-glutamate 5-semialdehyde + Orthophosphate + NADP+ <=> N-Acetyl-L-glutamate 5-phosphate + NADPH + H+ (R03443, EC 1.2.1.38). Catalysed by N-acetyl-gamma-glutamyl-phosphate reductase: MC118 (107766214), 107782621.
  L-Ornithine <=> Putrescine. L-Ornithine <=> Putrescine + CO2 (R00670, EC 4.1.1.17). Catalysed by ornithine decarboxylase: 107771395, 107789470, ODC1A (107801491), Nt-odc (107815922).
  Putrescine <=> N-Methylputrescine. S-Adenosyl-L-methionine + Putrescine <=> S-Adenosyl-L-homocysteine + N-Methylputrescine (R01153, EC 2.1.1.53). Catalysed by putrescine N-methyltransferase: PMT4 (107770255), A411 (107771646), PMT (107799425), PMT2 (107799426).
  N-Methylputrescine <=> 1-Methylpyrrolinium. N-Methylputrescine + Oxygen + H+ <=> 1-Methylpyrrolinium + Hydrogen peroxide + Ammonia (R04027, EC 1.4.3.21). Catalysed by primary-amine oxidase: 107759078, NtMPO2, 107764910, 107767983, DAO1, 107777119, 107778057, cuAO, 107795029, MPO1, 107813960, 107832319.
  S-Adenosylmethioninamine + Putrescine <=> Spermidine. S-Adenosylmethioninamine + Putrescine <=> 5'-Methylthioadenosine + Spermidine (R01920, EC 2.5.1.16). Catalysed by spermidine synthase: 107763093, 107764611, 107765582, 107770315, 107780228, spds (107828197).
  sn-Glycerol 3-phosphate <=> Glycerone phosphate. sn-Glycerol 3-phosphate + NAD+ <=> Glycerone phosphate + NADH + H+ (R00842, EC 1.1.1.8). Catalysed by glycerol-3-phosphate dehydrogenase (NAD+): 107777922, 107779866, 107785753, 107787268, 107801613, 107823495, 107825208, 107827125.
  sn-Glycerol 3-phosphate <=> Glycerone phosphate. sn-Glycerol 3-phosphate + FAD <=> Glycerone phosphate + FADH2 (R00848, EC 1.1.5.3). Catalysed by glycerol-3-phosphate dehydrogenase: 107787799, 107806864.
  sn-Glycerol 3-phosphate <=> 1-Acyl-sn-glycerol 3-phosphate. sn-Glycerol 3-phosphate + Acyl-CoA <=> 1-Acyl-sn-glycerol 3-phosphate + CoA (R00851, EC 2.3.1.15). Catalysed by glycerol-3-phosphate acyltransferase: 107759074, 107764226, 107787089, 107789855, 107794605, 107799305, 107799320, 107799614, 107808659, 107824226, 107827564, 107828763, 107829031.
  sn-Glycerol 3-phosphate <=> 2-Acyl-sn-glycerol 3-phosphate. sn-Glycerol 3-phosphate + Acyl-CoA <=> 2-Acyl-sn-glycerol 3-phosphate + CoA (R06872, EC 2.3.1.198). Catalysed by glycerol-3-phosphate acyltransferase: 107759074, 107764226, 107787089, 107789855, 107794605, 107799305, 107799320, 107799614, 107808659, 107824226, 107827564, 107828763, 107829031.
  D-Ribulose 5-phosphate <=> D-Xylulose 5-phosphate (R01529, EC 5.1.3.1). Catalysed by ribulose-phosphate 3-epimerase: 107802156, 107809939, 107818980, 107831470.
  4-Hydroxy-3-polyprenylbenzoate <=> 3,4-Dihydroxy-5-polyprenylbenzoate. 4-Hydroxy-3-polyprenylbenzoate + 2 Reduced [2Fe-2S] ferredoxin + Oxygen + 2 H+ <=> 3,4-Dihydroxy-5-polyprenylbenzoate + 2 Oxidized [2Fe-2S] ferredoxin + H2O (R08770, EC 1.14.15.45). Catalysed by 4-hydroxy-3-polyprenylbenzoate 5-hydroxylase / 2-methoxy-6-polyprenylphenol 4-hydroxylase: 107821407.
  3,4-Dihydroxy-5-polyprenylbenzoate <=> 3-Methoxy-4-hydroxy-5-polyprenylbenzoate. 3,4-Dihydroxy-5-polyprenylbenzoate + S-Adenosyl-L-methionine <=> 3-Methoxy-4-hydroxy-5-polyprenylbenzoate + S-Adenosyl-L-homocysteine (R08771, EC 2.1.1.114). Catalysed by polyprenyldihydroxybenzoate methyltransferase / 3-demethylubiquinol 3-O-methyltransferase: 107822696, 107826256.
  3-Methoxy-4-hydroxy-5-polyprenylbenzoate <=> 2-Polyprenyl-6-methoxyphenol. 3-Methoxy-4-hydroxy-5-polyprenylbenzoate <=> 2-Polyprenyl-6-methoxyphenol + CO2 (R08772, EC 4.1.1.130). Catalysed by 4-hydroxy-3-methoxy-5-polyprenylbenzoate decarboxylase: 107773620.
  2-Polyprenyl-6-methoxyphenol <=> 2-Polyprenyl-6-methoxy-1,4-benzoquinone. 2-Polyprenyl-6-methoxyphenol + Oxygen <=> 2-Polyprenyl-6-methoxy-1,4-benzoquinone + H2O (R08773, EC 1.14.13.-). Catalysed by 4-hydroxy-3-polyprenylbenzoate 5-hydroxylase / 2-methoxy-6-polyprenylphenol 4-hydroxylase: 107821407.
  2-Polyprenyl-6-methoxy-1,4-benzoquinone <=> 2-Polyprenyl-3-methyl-6-methoxy-1,4-benzoquinone. 2-Polyprenyl-6-methoxy-1,4-benzoquinone + S-Adenosyl-L-methionine <=> 2-Polyprenyl-3-methyl-6-methoxy-1,4-benzoquinone + S-Adenosyl-L-homocysteine (R08774). Catalysed by 2-methoxy-6-polyprenyl-1,4-benzoquinol methylase: 107787278, 107827425.
  2-Polyprenyl-3-methyl-5-hydroxy-6-methoxy-1,4-benzoquinone <=> Ubiquinone. 2-Polyprenyl-3-methyl-5-hydroxy-6-methoxy-1,4-benzoquinone + S-Adenosyl-L-methionine <=> Ubiquinone + S-Adenosyl-L-homocysteine (R08781, EC 2.1.1.64). Catalysed by polyprenyldihydroxybenzoate methyltransferase / 3-demethylubiquinol 3-O-methyltransferase: 107822696, 107826256.
  Indolylmethylthiohydroximate <=> Indolylmethyl-desulfoglucosinolate. Indolylmethylthiohydroximate + UDP-glucose <=> Indolylmethyl-desulfoglucosinolate + UDP (R08164, EC 2.4.1.195). Catalysed by N-hydroxythioamide S-beta-glucosyltransferase: 107815256, 107817482.
  D-Fructose 6-phosphate <=> D-Fructose 1,6-bisphosphate. ATP + D-Fructose 6-phosphate <=> ADP + D-Fructose 1,6-bisphosphate (R00756, EC 2.7.1.11). Catalysed by 6-phosphofructokinase 1: 107760272, 107764603, 107775098, 107776410, 107781978, 107782306, 107798504, 107800470, 107810931, 107811143, 107812275, 107822128, 107823142.
  D-Fructose 1,6-bisphosphate <=> Glycerone phosphate + D-Glyceraldehyde 3-phosphate (R01068, EC 4.1.2.13). Catalysed by fructose-bisphosphate aldolase, class I: 107759369, 107767559, 107767727, 107768435, 107771489, 107778620, 107781715, 107784214, 107784332, 107791431, 107797422, 107807065, 107821177, 107823486, 107823750, 107824494, 107829473.
  D-Glyceraldehyde 3-phosphate <=> Glycerone phosphate (R01015, EC 5.3.1.1). Catalysed by triosephosphate isomerase (TIM): 107760622, 107764979, 107769721, 107795534, 107804179, 107806500, 107825621, 107830628.
  D-Glyceraldehyde 3-phosphate <=> 3-Phospho-D-glyceroyl phosphate. D-Glyceraldehyde 3-phosphate + Orthophosphate + NAD+ <=> 3-Phospho-D-glyceroyl phosphate + NADH + H+ (R01061, EC 1.2.1.12). Catalysed by glyceraldehyde 3-phosphate dehydrogenase (phosphorylating): 107764636, 107776287, 107786368, GAPC1 (107787153), 107790641, 107811129, GAPC2 (107813294), 107817426, 107827613, 107828122.
  D-Glyceraldehyde 3-phosphate + D-Fructose 6-phosphate <=> D-Erythrose 4-phosphate + D-Xylulose 5-phosphate. D-Fructose 6-phosphate + D-Glyceraldehyde 3-phosphate <=> D-Erythrose 4-phosphate + D-Xylulose 5-phosphate (R01067, EC 2.2.1.1). Catalysed by transketolase: 107785488, 107790645, 107797391, 107797647, 107815905.
  D-Glyceraldehyde 3-phosphate + Sedoheptulose 7-phosphate <=> D-Xylulose 5-phosphate + D-Ribose 5-phosphate. Sedoheptulose 7-phosphate + D-Glyceraldehyde 3-phosphate <=> D-Ribose 5-phosphate + D-Xylulose 5-phosphate (R01641, EC 2.2.1.1). Catalysed by transketolase: 107785488, 107790645, 107797391, 107797647, 107815905.
  D-Ribose 5-phosphate <=> 5-Phospho-alpha-D-ribose 1-diphosphate. ATP + D-Ribose 5-phosphate <=> AMP + 5-Phospho-alpha-D-ribose 1-diphosphate (R01049, EC 2.7.6.1). Catalysed by ribose-phosphate pyrophosphokinase: 107763114, 107768671, 107775134, 107788593, 107796431, 107799734.
  D-Ribose 5-phosphate <=> D-Ribulose 5-phosphate (R01056, EC 5.3.1.6). Catalysed by ribose 5-phosphate isomerase A: 107770088, 107772685, 107775978, 107781865, 107786848, 107788408, 107808764, 107821545, 107822075.
  D-Glyceraldehyde 3-phosphate + Sedoheptulose 7-phosphate <=> D-Erythrose 4-phosphate + D-Fructose 6-phosphate. Sedoheptulose 7-phosphate + D-Glyceraldehyde 3-phosphate <=> D-Erythrose 4-phosphate + D-Fructose 6-phosphate (R08575, EC 2.2.1.2). Catalysed by transaldolase: 107792012, 107793255, 107804952, 107832738.
  D-Fructose 6-phosphate <=> D-Fructose 1,6-bisphosphate. D-Fructose 1,6-bisphosphate + H2O <=> D-Fructose 6-phosphate + Orthophosphate (R00762, EC 3.1.3.11). Catalysed by fructose-1,6-bisphosphatase I: 107760211, 107784539, 107784541, 107784747, 107788283, 107792237, 107807379, 107815643, 107819136, 107819549, 107827939, 107831320.
  D-Fructose 6-phosphate <=> D-Fructose 1,6-bisphosphate. Diphosphate + D-Fructose 6-phosphate <=> Orthophosphate + D-Fructose 1,6-bisphosphate (R00764, EC 2.7.1.90). Catalysed by diphosphate-dependent phosphofructokinase: 107761890, 107775390, 107779039, 107779770, 107780108, 107819205, 107819381.
  2-Oxoadipate <=> Glutaryl-CoA. 2-Oxoadipate + CoA + NAD+ <=> Glutaryl-CoA + CO2 + NADH + H+ (R01933, EC 1.2.1.-). Catalysed by dihydrolipoyl dehydrogenase: 107782283, 107783795, 107794842, 107802918, 107803150, 107813704, 107816379, 107821052, 107822944, 107823550; 2-oxoglutarate dehydrogenase E2 component (dihydrolipoamide succinyltransferase): 107800735, 107819849, 107828007.
  L-2-Aminoadipate 6-semialdehyde <=> N6-(L-1,3-Dicarboxypropyl)-L-lysine. N6-(L-1,3-Dicarboxypropyl)-L-lysine + NAD+ + H2O <=> L-Glutamate + L-2-Aminoadipate 6-semialdehyde + NADH + H+ (R02313, EC 1.5.1.9). Catalysed by alpha-aminoadipic semialdehyde synthase: 107798112, 107827281.
  N6-(L-1,3-Dicarboxypropyl)-L-lysine <=> L-Lysine. N6-(L-1,3-Dicarboxypropyl)-L-lysine + NADP+ + H2O <=> L-Lysine + 2-Oxoglutarate + NADPH + H+ (R00716, EC 1.5.1.8). Catalysed by alpha-aminoadipic semialdehyde synthase: 107798112, 107827281.
  L-2-Aminoadipate <=> L-2-Aminoadipate 6-semialdehyde. L-2-Aminoadipate 6-semialdehyde + NAD+ + H2O <=> L-2-Aminoadipate + NADH + H+ (R03102, EC 1.2.1.31). Catalysed by aldehyde dehydrogenase family 7 member A1: 107796971, 107816273.
  L-2-Aminoadipate <=> L-2-Aminoadipate 6-semialdehyde. L-2-Aminoadipate 6-semialdehyde + NADP+ + H2O <=> L-2-Aminoadipate + NADPH + H+ (R03103, EC 1.2.1.31). Catalysed by aldehyde dehydrogenase family 7 member A1: 107796971, 107816273.
  Indole <=> L-Tryptophan. L-Serine + Indole <=> L-Tryptophan + H2O (R00674, EC 4.2.1.20). Catalysed by tryptophan synthase alpha chain: 107787718, 107814357, 107823799; tryptophan synthase beta chain: 107782083, 107808897, 107810803, 107824047; tryptophan synthase beta chain: 107789189, 107827342.
  S-Adenosyl-L-methionine <=> S-Adenosylmethioninamine. S-Adenosyl-L-methionine + H+ <=> S-Adenosylmethioninamine + CO2 (R00178, EC 4.1.1.50). Catalysed by S-adenosylmethionine decarboxylase: 107767719, 107775704, 107783528, 107790064, 107790216, 107792590, 107794448, 107798785, AdoMetDC (107801519), 107812887, 107817653, 107820430.
  Gibberellin A9 <=> Gibberellin A51. Gibberellin A9 + 2-Oxoglutarate + Oxygen <=> Gibberellin A51 + Succinate + CO2 (R06337, EC 1.14.11.13). Catalysed by gibberellin 2beta-dioxygenase: 107758914, 107763812, 107766399, 107767829, 107770071, 107773070, 107777515, 107781790, GA2ox4 (107782042), 107785382, 107790388, GA2ox3 (107792942), 107793000, 107794008, GA2ox5 (107794361), 107798467, 107807529, 107808189, 107810806, didiG13 (107813437), 107814379, 107815560, 107817580, 107818722, GA2ox1 (107821505), 107824618, 107826570, GA2ox2 (107829774).
  Gibberellin A51 <=> Gibberellin A51-catabolite (R06343, EC 1.14.11.13). Catalysed by gibberellin 2beta-dioxygenase: 107758914, 107763812, 107766399, 107767829, 107770071, 107773070, 107777515, 107781790, GA2ox4, 107785382, 107790388, GA2ox3, 107793000, 107794008, GA2ox5, 107798467, 107807529, 107808189, 107810806, didiG13, 107814379, 107815560, 107817580, 107818722, GA2ox1, 107824618, 107826570, GA2ox2.
  L-Arginine <=> Urea + L-Ornithine. L-Arginine + H2O <=> L-Ornithine + Urea (R00551, EC 3.5.3.1). Catalysed by arginase: 107770139.
  L-Arginine <=> Agmatine. L-Arginine <=> Agmatine + CO2 (R00566, EC 4.1.1.19). Catalysed by arginine decarboxylase: 107759371, ADC2 (107767963), ADC1A (107774919), ADC1 (107796783).
  Agmatine <=> N-Carbamoylputrescine. Agmatine + H2O <=> N-Carbamoylputrescine + Ammonia (R01416, EC 3.5.3.12). Catalysed by agmatine deiminase: 107788430, 107793493.
  Isocitrate <=> 2-Oxoglutarate. Isocitrate + NAD+ <=> 2-Oxoglutarate + CO2 + NADH + H+ (R00709, EC 1.1.1.41). Catalysed by isocitrate dehydrogenase (NAD+): 107781243, 107782843, 107804365, 107806214, 107807928, 107813330, 107814521.
  Isocitrate <=> Oxalosuccinate. Isocitrate + NADP+ <=> Oxalosuccinate + NADPH + H+ (R01899, EC 1.1.1.42). Catalysed by isocitrate dehydrogenase: 107768947, 107801694, 107809524, 107812507, 107814140, IDH (107815853), 107816938.
  Oxalosuccinate <=> 2-Oxoglutarate. Oxalosuccinate <=> 2-Oxoglutarate + CO2 (R00268, EC 1.1.1.42). Catalysed by isocitrate dehydrogenase: 107768947, 107801694, 107809524, 107812507, 107814140, IDH, 107816938.
  (S)-Malate <=> Fumarate. (S)-Malate <=> Fumarate + H2O (R01082, EC 4.2.1.2). Catalysed by fumarate hydratase, class II: 107776946, 107794640, 107824431.
  D-Glucose 1-phosphate <=> ADP-glucose. ADP-glucose + H2O <=> AMP + D-Glucose 1-phosphate (R00951, EC 3.6.1.21). Catalysed by ADP-sugar diphosphatase: 107800527, 107828096.
  D-Glucose 1-phosphate <=> alpha-D-Glucose 6-phosphate (R00959, EC 5.4.2.2). Catalysed by phosphoglucomutase: NtPPGM (107761864), 107781369, 107782098, 107794375, 107798006, 107832007.
  alpha-D-Glucose 6-phosphate <=> beta-D-Glucose 6-phosphate (R02739, EC 5.1.3.15, 5.3.1.9). Catalysed by glucose-6-phosphate 1-epimerase: 107760936, 107765053, 107765980, 107770947, 107777417, 107785825, 107792473, 107799612, 107801442, 107805071, 107815055, 107819313, 107831902, 107832792; glucose-6-phosphate isomerase: 107788918, GPI (107811651), 107819267, 107825825.
  beta-D-Glucose 6-phosphate <=> D-Glucono-1,5-lactone 6-phosphate. beta-D-Glucose 6-phosphate + NADP+ <=> D-Glucono-1,5-lactone 6-phosphate + NADPH + H+ (R02736, EC 1.1.1.363, 1.1.1.49). Catalysed by glucose-6-phosphate 1-dehydrogenase: 107758909, G6PDHP2 (107786177), 107794892, 107795692, 107805957, 107822069, G6PD (107828938), 107831534.
  D-Glucono-1,5-lactone 6-phosphate <=> 6-Phospho-D-gluconate. D-Glucono-1,5-lactone 6-phosphate + H2O <=> 6-Phospho-D-gluconate (R02035, EC 3.1.1.31). Catalysed by 6-phosphogluconolactonase: 107768136, 107768137, 107768578, 107768580, 107768954, 107775966, 107776448, 107777249, 107793104, 107807751, 107823060, 107827206, 107828967.
  6-Phospho-D-gluconate <=> D-Ribulose 5-phosphate. 6-Phospho-D-gluconate + NADP+ <=> D-Ribulose 5-phosphate + CO2 + NADPH + H+ (R01528, EC 1.1.1.44). Catalysed by 6-phosphogluconate dehydrogenase: 107777046, 107779182, 107789656, 107791333, 107799009.
  6-Phospho-D-gluconate <=> D-Ribulose 5-phosphate. 6-Phospho-D-gluconate + NAD+ <=> D-Ribulose 5-phosphate + CO2 + NADH + H+ (R10221, EC 1.1.1.343). Catalysed by 6-phosphogluconate dehydrogenase: 107777046, 107779182, 107789656, 107791333, 107799009.
  beta-D-Glucose 6-phosphate <=> D-Glucono-1,5-lactone 6-phosphate. beta-D-Glucose 6-phosphate + NAD+ <=> D-Glucono-1,5-lactone 6-phosphate + NADH + H+ (R10907, EC 1.1.1.363). Catalysed by glucose-6-phosphate 1-dehydrogenase: 107758909, G6PDHP2, 107794892, 107795692, 107805957, 107822069, G6PD, 107831534.
  alpha-D-Glucose 6-phosphate <=> beta-D-Fructose 6-phosphate (R02740, EC 5.3.1.9). Catalysed by glucose-6-phosphate isomerase: 107788918, GPI, 107819267, 107825825.
  alpha-D-Glucose 6-phosphate <=> D-Fructose 6-phosphate (R13199, EC 5.3.1.9). Catalysed by glucose-6-phosphate isomerase: 107788918, GPI, 107819267, 107825825.
  D-Glucose 1-phosphate <=> D-Glucose 6-phosphate (R08639, EC 5.4.2.2). Catalysed by phosphoglucomutase: NtPPGM, 107781369, 107782098, 107794375, 107798006, 107832007.
  D-Glucose 6-phosphate <=> D-Glucose. ATP + D-Glucose <=> ADP + D-Glucose 6-phosphate (R00299, EC 2.7.1.1). Catalysed by hexokinase: Hxk3 (107766493), Hxk4b (107770541), 107780856, 107787915, Hxk6 (107788280), Hxk2 (107790581), Hxk1 (107797523), 107803594, Hxk1a (107807808), Hxk4a (107810082), 107816110, 107819667.
  D-Gluconic acid <=> 6-Phospho-D-gluconate. ATP + D-Gluconic acid <=> ADP + 6-Phospho-D-gluconate (R01737, EC 2.7.1.12). Catalysed by gluconokinase: 107770891, 107796107.
  D-Glucose 6-phosphate <=> D-Fructose 6-phosphate (R00771, EC 5.3.1.9). Catalysed by glucose-6-phosphate isomerase: 107788918, GPI, 107819267, 107825825.
  D-Glucose 6-phosphate <=> 1D-myo-Inositol 3-phosphate (R07324, EC 5.5.1.4). Catalysed by myo-inositol-1-phosphate synthase: 107759316, IPS (107766502), 107795866, 107808474.
  1D-myo-Inositol 3-phosphate <=> myo-Inositol. 1D-myo-Inositol 3-phosphate + H2O <=> myo-Inositol + Orthophosphate (R01187, EC 3.1.3.25). Catalysed by myo-inositol-1(or 4)-monophosphatase: 107761059, 107783384, 107821508; inositol-phosphate phosphatase / L-galactose 1-phosphate phosphatase: 107795668, 107801850, 107831188; inositol-phosphate phosphatase / L-galactose 1-phosphate phosphatase / histidinol-phosphatase: 107765195, 107767520, 107779235, 107791846, 107797228, 107815806.
  1D-myo-Inositol 3-phosphate <=> myo-Inositol. ATP + myo-Inositol <=> ADP + 1D-myo-Inositol 3-phosphate (R07279, EC 2.7.1.64). Catalysed by 1D-myo-inositol 3-kinase: 107796636, 107824612.
  Starch <=> D-Glucose 1-phosphate. Starch + Orthophosphate <=> Amylose + D-Glucose 1-phosphate (R02111, EC 2.4.1.1). Catalysed by glycogen phosphorylase: 107764127, 107766371, 107771409, 107783249, 107810306, 107814807, 107819983, 107825407; 4-alpha-glucanotransferase: 107798208, 107803132, 107811953.
  Starch <=> Maltose + Dextrin. Starch <=> Dextrin + Maltose (R02112, EC 3.2.1.1, 3.2.1.2). Catalysed by alpha-amylase: 107760700, 107769668, 107780165, 107780204, 107782140, 107783940, 107788587, 107825671, 107826644; beta-amylase: 107760458, 107760692, 107771686, 107772493, 107773095, 107776343, 107782776, 107786698, 107787004, 107791629, 107795612, 107802870, 107804741, 107805468, 107807721, 107813561, 107814151, 107826071, 107827040, 107827210, BAM1 (107832261), 142179396.
  Maltodextrin <=> Maltose. Maltodextrin + H2O <=> Maltose (R11262, EC 3.2.1.1, 3.2.1.2). Catalysed by alpha-amylase: 107760700, 107769668, 107780165, 107780204, 107782140, 107783940, 107788587, 107825671, 107826644; beta-amylase: 107760458, 107760692, 107771686, 107772493, 107773095, 107776343, 107782776, 107786698, 107787004, 107791629, 107795612, 107802870, 107804741, 107805468, 107807721, 107813561, 107814151, 107826071, 107827040, 107827210, BAM1, 142179396.
  alpha,alpha-Trehalose <=> D-Glucose. alpha,alpha-Trehalose + H2O <=> 2 D-Glucose (R00010, EC 3.2.1.28). Catalysed by alpha,alpha-trehalase: 107790848, 107800134, NtTRE (107800135).
  Naringenin <=> Eriodictyol. Naringenin + [Reduced NADPH---hemoprotein reductase] + Oxygen <=> Eriodictyol + [Oxidized NADPH---hemoprotein reductase] + H2O (R02442, EC 1.14.14.81, 1.14.14.82). Catalysed by flavonoid 3'-monooxygenase: F3'H (107773493), F3'H1 (107795677); flavonoid 3',5'-hydroxylase: F3'5'H (107777127).
  Eriodictyol <=> Taxifolin. Eriodictyol + 2-Oxoglutarate + Oxygen <=> Taxifolin + Succinate + CO2 (R03640, EC 1.14.11.9). Catalysed by naringenin 3-dioxygenase: F3H, 107806462.
  Taxifolin <=> Quercetin. Taxifolin + 2-Oxoglutarate + Oxygen <=> Quercetin + Succinate + CO2 + H2O (R02160, EC 1.14.20.6). Catalysed by flavonol synthase: FLS1 (107794305), NtFLS (107814657).
  Isoquercitrin <=> Rutin. Isoquercitrin + UDP-L-rhamnose <=> Rutin + UDP (R04900, EC 2.4.1.159). Catalysed by flavonol-3-O-glucoside L-rhamnosyltransferase: 107767212, 107781522, 107831042.
  Quercetin <=> Myricetin. Quercetin + [Reduced NADPH---hemoprotein reductase] + Oxygen <=> Myricetin + [Oxidized NADPH---hemoprotein reductase] + H2O (R10258, EC 1.14.14.81). Catalysed by flavonoid 3',5'-hydroxylase: F3'5'H.
  Taxifolin <=> Dihydromyricetin. Taxifolin + [Reduced NADPH---hemoprotein reductase] + Oxygen <=> Dihydromyricetin + [Oxidized NADPH---hemoprotein reductase] + H2O (R03639, EC 1.14.14.81). Catalysed by flavonoid 3',5'-hydroxylase: F3'5'H.
  Dihydromyricetin <=> Myricetin. Dihydromyricetin + 2-Oxoglutarate + Oxygen <=> Myricetin + Succinate + CO2 + H2O (R06539, EC 1.14.20.6). Catalysed by flavonol synthase: FLS1, NtFLS.
  Eriodictyol <=> Pentahydroxyflavanone. Eriodictyol + [Reduced NADPH---hemoprotein reductase] + Oxygen <=> Pentahydroxyflavanone + [Oxidized NADPH---hemoprotein reductase] + H2O (R04902, EC 1.14.14.81). Catalysed by flavonoid 3',5'-hydroxylase: F3'5'H.
  Pentahydroxyflavanone <=> Dihydromyricetin. Pentahydroxyflavanone + 2-Oxoglutarate + Oxygen <=> Dihydromyricetin + Succinate + CO2 (R05039, EC 1.14.11.9). Catalysed by naringenin 3-dioxygenase: F3H, 107806462.
  Apigenin <=> Luteolin. Apigenin + [Reduced NADPH---hemoprotein reductase] + Oxygen <=> Luteolin + [Oxidized NADPH---hemoprotein reductase] + H2O (R06537, EC 1.14.14.81, 1.14.14.82). Catalysed by flavonoid 3'-monooxygenase: F3'H, F3'H1; flavonoid 3',5'-hydroxylase: F3'5'H.
  O-Succinyl-L-homoserine <=> Succinate + L-Cystathionine. O-Succinyl-L-homoserine + L-Cysteine <=> L-Cystathionine + Succinate (R03260, EC 2.5.1.48). Catalysed by cystathionine gamma-synthase: 107762350, 107771605, 107774020, 107803531, 107814266, metB (107822634).
  Succinate <=> Succinyl-CoA. GTP + Succinate + CoA <=> GDP + Orthophosphate + Succinyl-CoA (R00432, EC 6.2.1.4). Catalysed by succinyl-CoA synthetase alpha subunit: 107783576, 107791622, 107830273; succinyl-CoA synthetase beta subunit: 107768302, 107820527, 107826036, 107827369.
  Succinate <=> Succinyl-CoA. ITP + Succinate + CoA <=> IDP + Orthophosphate + Succinyl-CoA (R00727, EC 6.2.1.4). Catalysed by succinyl-CoA synthetase alpha subunit: 107783576, 107791622, 107830273; succinyl-CoA synthetase beta subunit: 107768302, 107820527, 107826036, 107827369.
  Succinate <=> Fumarate. Quinone + Succinate <=> Hydroquinone + Fumarate (R02164, EC 1.3.5.1). Catalysed by succinate dehydrogenase (ubiquinone) flavoprotein subunit: 107777278, 107795955; succinate dehydrogenase (ubiquinone) iron-sulfur subunit: 107782822, 107801918, 107802674, 107809996; succinate dehydrogenase (ubiquinone) cytochrome b560 subunit: sdh3 (3205214), sdh3 (3205233), sdh3 (3205300); succinate dehydrogenase (ubiquinone) subunit 4: orf125e (3205327).
  L-Threonine <=> Glycine. L-Threonine <=> Glycine + Acetaldehyde (R00751, EC 4.1.2.48). Catalysed by threonine aldolase: 107779228, 107784859, 107820397.
  L-Threonine <=> 2-Oxobutanoate. L-Threonine <=> 2-Oxobutanoate + Ammonia (R00996, EC 4.3.1.19). Catalysed by threonine dehydratase: 107779958, 107789605, 107804602, 107815334, 107818180.
  Daidzein <=> 2'-Hydroxydaidzein. Daidzein + [Reduced NADPH---hemoprotein reductase] + Oxygen <=> 2'-Hydroxydaidzein + [Oxidized NADPH---hemoprotein reductase] + H2O (R06606, EC 1.14.14.90). Catalysed by isoflavone/4'-methoxyisoflavone 2'-hydroxylase: 107782936.
  Pseudobaptigenin <=> 2',7-Dihydroxy-4',5'-methylenedioxyisoflavone. Pseudobaptigenin + [Reduced NADPH---hemoprotein reductase] + Oxygen <=> 2',7-Dihydroxy-4',5'-methylenedioxyisoflavone + [Oxidized NADPH---hemoprotein reductase] + H2O (R07746, EC 1.14.14.90). Catalysed by isoflavone/4'-methoxyisoflavone 2'-hydroxylase: 107782936.
  Abscisate <=> 8'-Hydroxyabscisate. Abscisate + [Reduced NADPH---hemoprotein reductase] + Oxygen <=> 8'-Hydroxyabscisate + [Oxidized NADPH---hemoprotein reductase] + H2O (R07202, EC 1.14.14.137). Catalysed by (+)-abscisic acid 8'-hydroxylase: 107760423, 107776450, 107776975, didiG2 (107781531), 107791402, 107804348, 107804502, 107820622, 107830097.
  dTDP-L-rhamnose <=> dTDP-4-oxo-6-deoxy-D-glucose. dTDP-L-rhamnose + NADP+ <=> dTDP-4-oxo-6-deoxy-D-glucose + NADPH + H+ (R08935, EC 1.1.1.-). Catalysed by 3,5-epimerase/4-reductase: 107780668, 107814451.
  Geranyl diphosphate <=> Myrcene. Geranyl diphosphate <=> Myrcene + Diphosphate (R02009, EC 4.2.3.15). Catalysed by (-)-camphene/tricyclene/(4S)-limonene/myrcene synthase: 107785945, 107787835.
  Geranyl diphosphate <=> (S)-Limonene. Geranyl diphosphate <=> (S)-Limonene + Diphosphate (R02013, EC 4.2.3.16). Catalysed by (-)-camphene/tricyclene/(4S)-limonene/myrcene synthase: 107785945, 107787835.
  (6E)-8-Hydroxygeraniol <=> (6E)-8-Oxogeranial. (6E)-8-Hydroxygeraniol + 2 NADP+ <=> (6E)-8-Oxogeranial + 2 NADPH + 2 H+ (R08499, EC 1.1.1.324). Catalysed by 8-hydroxygeraniol dehydrogenase: SAD4 (107772795), 107773242, 107773552.
  Geranyl diphosphate <=> all-trans-Nonaprenyl diphosphate. Geranyl diphosphate + 7 Isopentenyl diphosphate <=> all-trans-Nonaprenyl diphosphate + 7 Diphosphate (R09250, EC 2.5.1.84). Catalysed by all-trans-nonaprenyl-diphosphate synthase: 107765960, 107832641.
  delta-Carotene <=> epsilon-Carotene (R07840, EC 5.5.1.18). Catalysed by lycopene epsilon-cyclase: LYCe, 107830918.
  beta-Carotene <=> 9-cis-beta-Carotene (R10282, EC 5.2.1.14). Catalysed by beta-carotene isomerase: 107760986, 107771869.
  9-cis-beta-Carotene <=> 9-cis-10'-Apo-beta-carotenal. 9-cis-beta-Carotene + Oxygen <=> 9-cis-10'-Apo-beta-carotenal + beta-Ionone (R10557, EC 1.13.11.68). Catalysed by 9-cis-beta-carotene 9',10'-cleaving dioxygenase: CCD7 (107767822), 107771847.
  9-cis-10'-Apo-beta-carotenal <=> Carlactone. 9-cis-10'-Apo-beta-carotenal + 2 Oxygen <=> Carlactone + (2E,4E,6E)-7-Hydroxy-4-methylhepta-2,4,6-trienal (R10558, EC 1.13.11.69). Catalysed by carlactone synthase / all-trans-10'-apo-beta-carotenal 13,14-cleaving dioxygenase: MAX4 (107812793), 107821949.
  Links Echinenone and 3'-Hydroxyechinenone. Echinenone + 2 Reduced ferredoxin + H+ + Oxygen <=> 3'-Hydroxyechinenone + 2 Oxidized ferredoxin + H2O (R07561, EC 1.14.15.24). Catalysed by beta-carotene 3-hydroxylase: 107789701, CrtR-b1, BCH2.
  Links 3'-Hydroxyechinenone and Adonixanthin. 3'-Hydroxyechinenone + 2 Reduced ferredoxin + H+ + Oxygen <=> Adonixanthin + 2 Oxidized ferredoxin + H2O (R07569, EC 1.14.15.24). Catalysed by beta-carotene 3-hydroxylase: 107789701, CrtR-b1, BCH2.
  Echinenone <=> 3-Hydroxyechinenone. Echinenone + 2 Reduced ferredoxin + H+ + Oxygen <=> 3-Hydroxyechinenone + 2 Oxidized ferredoxin + H2O (R07562, EC 1.14.15.24). Catalysed by beta-carotene 3-hydroxylase: 107789701, CrtR-b1, BCH2.
  3-Hydroxyechinenone <=> Adonixanthin. 3-Hydroxyechinenone + 2 Reduced ferredoxin + H+ + Oxygen <=> Adonixanthin + 2 Oxidized ferredoxin + H2O (R07570, EC 1.14.15.24). Catalysed by beta-carotene 3-hydroxylase: 107789701, CrtR-b1, BCH2.
  Violaxanthin <=> Capsorubin (R07320, EC 5.3.99.8). Catalysed by capsanthin/capsorubin synthase: 107784989, 107802057.
  Antheraxanthin <=> Capsanthin (R07321, EC 5.3.99.8). Catalysed by capsanthin/capsorubin synthase: 107784989, 107802057.
  Dihydrokaempferol <=> Taxifolin. Dihydrokaempferol + [Reduced NADPH---hemoprotein reductase] + Oxygen <=> Taxifolin + [Oxidized NADPH---hemoprotein reductase] + H2O (R03124, EC 1.14.14.81, 1.14.14.82). Catalysed by flavonoid 3'-monooxygenase: F3'H, F3'H1; flavonoid 3',5'-hydroxylase: F3'5'H.
  Dihydrokaempferol <=> Kaempferol. Dihydrokaempferol + 2-Oxoglutarate + Oxygen <=> Kaempferol + Succinate + CO2 + H2O (R03126, EC 1.14.20.6). Catalysed by flavonol synthase: FLS1, NtFLS.
  Kaempferol <=> Quercetin. Kaempferol + [Reduced NADPH---hemoprotein reductase] + Oxygen <=> Quercetin + [Oxidized NADPH---hemoprotein reductase] + H2O (R06538, EC 1.14.14.81, 1.14.14.82). Catalysed by flavonoid 3'-monooxygenase: F3'H, F3'H1; flavonoid 3',5'-hydroxylase: F3'5'H.
  Kaempferol 3-O-glucoside <=> Kaempferol-3-O-rutinoside. Kaempferol 3-O-glucoside + UDP-L-rhamnose <=> Kaempferol-3-O-rutinoside + UDP (R12046, EC 2.4.1.159). Catalysed by flavonol-3-O-glucoside L-rhamnosyltransferase: 107767212, 107781522, 107831042.
  cis-3,4-Leucopelargonidin <=> Dihydrokaempferol. cis-3,4-Leucopelargonidin + 2-Oxoglutarate + Oxygen <=> Dihydrokaempferol + Succinate + CO2 + H2O (R06540, EC 1.14.20.4). Catalysed by anthocyanidin synthase: ANS2, ANS1.
  cis-3,4-Leucopelargonidin <=> Afzelechin. cis-3,4-Leucopelargonidin + NADPH + H+ <=> Afzelechin + NADP+ + H2O (R06615, EC 1.17.1.3). Catalysed by leucoanthocyanidin reductase: 107793724, 107815501.
  Pelargonidin <=> Pelargonidin 3-O-glucoside. Pelargonidin + UDP-glucose <=> Pelargonidin 3-O-glucoside + UDP (R06534, EC 2.4.1.115). Catalysed by anthocyanidin 3-O-glucosyltransferase: Nt3GT2 (107781346), Nt3GT1 (107822886), 107823155, 107824715.
  Fe-coproporphyrin III <=> Coproporphyrin III. Fe-coproporphyrin III + 2 H+ <=> Coproporphyrin III + Fe2+ (R11329, EC 4.99.1.9). Catalysed by protoporphyrin/coproporphyrin ferrochelatase: 107774460, FeCh, 107817912, 107832463.
  Aminofructose 6-phosphate <=> Iminoerythrose 4-phosphate. Aminofructose 6-phosphate + D-Ribose 5-phosphate <=> Iminoerythrose 4-phosphate + Sedoheptulose 7-phosphate (R06590, EC 2.2.1.1). Catalysed by transketolase: 107785488, 107790645, 107797391, 107797647, 107815905.
  Cadaverine <=> 5-Aminopentanal. Cadaverine + H2O + Oxygen <=> 5-Aminopentanal + Ammonia + Hydrogen peroxide (R06740, EC 1.4.3.21). Catalysed by primary-amine oxidase: 107759078, NtMPO2, 107764910, 107767983, DAO1, 107777119, 107778057, cuAO, 107795029, MPO1, 107813960, 107832319.
  AMP <=> ADP. ADP + H2O <=> AMP + Orthophosphate (R00122, EC 3.6.1.5). Catalysed by apyrase: 107771380, 107815554; apyrase: 107764352, 107769955, APY1, 107774476, 107783879, 107786853, 107798219, 107817214.
  AMP <=> ADP. ATP + AMP <=> 2 ADP (R00127, EC 2.7.4.3). Catalysed by adenylate kinase: 107762502, 107770764, 107772238, 107778794, 107784862, 107798713, 107800414, 107804652, 107805011, 107805684, 107805894, 107806756, 107809513, 107815755, 107826177, 107831281, 107831765; adenylate kinase: 107773218, 107811334.
